Path2Models BMID000000140766: genome-scale metabolic model of Desulfovibrio desulfuricans (strain G20)
Generated automatically from KEGG and MetaCyc with the SuBliMinaL Toolbox for the Path2Models project (PMID 24180668). The file also holds 1706 placeholder transport steps without genes, one for each metabolite, which are not listed.

The model has 1697 reactions, 3349 metabolites and 1340 genes. Metabolites by compartment: intracellular 1658, extracellular 1658, biomass 33.
The model assigns no subsystems; reactions are grouped by the KEGG pathway of their KEGG reaction, so a group may be only a fragment of its pathway. Arrows are two-way because the pipeline did not curate directions.

Subsystems (reactions, genes):
- Reactions with no subsystem: 683, 471
- Purine metabolism: 90, 96
- Pyrimidine metabolism: 65, 66
- Fatty acid biosynthesis: 48, 13
- Porphyrin and chlorophyll metabolism: 45, 60
- Arginine and proline metabolism: 44, 59
- Amino sugar and nucleotide sugar metabolism: 42, 65
- Glycolysis / Gluconeogenesis: 39, 86
- Pyruvate metabolism: 32, 68
- Phenylalanine, tyrosine and tryptophan biosynthesis: 30, 47
- Alanine, aspartate and glutamate metabolism: 29, 57
- Glycine, serine and threonine metabolism: 28, 48
- Methane metabolism: 27, 85
- Aminoacyl-tRNA biosynthesis: 27, 55
- Cysteine and methionine metabolism: 26, 31
- Valine, leucine and isoleucine biosynthesis: 25, 27
- Starch and sucrose metabolism: 23, 31
- Carbon fixation pathways in prokaryotes: 23, 74
- One carbon pool by folate: 23, 25
- Nicotinate and nicotinamide metabolism: 23, 20
- Citrate cycle (TCA cycle): 22, 43
- Glyoxylate and dicarboxylate metabolism: 22, 37
- Pantothenate and CoA biosynthesis: 22, 33
- Pentose phosphate pathway: 20, 34
- Fructose and mannose metabolism: 20, 36
- Terpenoid backbone biosynthesis: 20, 21
- Biosynthesis of unsaturated fatty acids: 18, 12
- Lysine biosynthesis: 18, 29
- Lipopolysaccharide biosynthesis: 18, 25
- Folate biosynthesis: 17, 15
- Carbon fixation in photosynthetic organisms: 16, 35
- Ubiquinone and other terpenoid-quinone biosynthesis: 16, 13
- Biotin metabolism: 16, 17
- Glycerophospholipid metabolism: 15, 22
- Vitamin B6 metabolism: 15, 11
- Galactose metabolism: 14, 23
- Peptidoglycan biosynthesis: 14, 24
- Valine, leucine and isoleucine degradation: 13, 18
- Propanoate metabolism: 13, 15
- Nitrogen metabolism: 13, 30
- Histidine metabolism: 13, 23
- Tryptophan metabolism: 13, 10
- Sulfur metabolism: 12, 16
- Butanoate metabolism: 12, 27
- Tyrosine metabolism: 11, 19
- Thiamine metabolism: 11, 15
- Riboflavin metabolism: 11, 16
- Glutathione metabolism: 10, 10
- Phenylalanine metabolism: 10, 28
- Benzoate degradation: 10, 8
- Lysine degradation: 9, 9
- Selenocompound metabolism: 9, 18
- Glycerolipid metabolism: 9, 16
- beta-Alanine metabolism: 8, 5
- Streptomycin biosynthesis: 8, 16
- Inositol phosphate metabolism: 6, 5
- D-Glutamine and D-glutamate metabolism: 6, 25
- Chloroalkane and chloroalkene degradation: 6, 7
- Aminobenzoate degradation: 6, 6
- Steroid degradation: 6, 0
- Ascorbate and aldarate metabolism: 5, 5
- Fatty acid degradation: 5, 15
- Taurine and hypotaurine metabolism: 5, 13
- Cyanoamino acid metabolism: 5, 14
- C5-Branched dibasic acid metabolism: 5, 15
- Nitrotoluene degradation: 5, 9
- Pentose and glucuronate interconversions: 4, 10
- Isoquinoline alkaloid biosynthesis: 4, 7
- Betalain biosynthesis: 4, 2
- Styrene degradation: 4, 3
- Polyketide sugar unit biosynthesis: 4, 11
- Polycyclic aromatic hydrocarbon degradation: 4, 1
- Lipoic acid metabolism: 4, 2
- Glucosinolate biosynthesis: 3, 3
- Phosphonate and phosphinate metabolism: 3, 6
- Retinol metabolism: 3, 4
- Xylene degradation: 3, 2
- Novobiocin biosynthesis: 2, 7
- Tropane, piperidine and pyridine alkaloid biosynthesis: 2, 9
- D-Alanine metabolism: 2, 8
- Butirosin and neomycin biosynthesis: 2, 5
- Naphthalene degradation: 2, 4
- Limonene and pinene degradation: 2, 2
- Dioxin degradation: 2, 2
- Biosynthesis of 12-, 14- and 16-membered macrolides: 2, 0
- Indole alkaloid biosynthesis: 1, 2
- Benzoxazinoid biosynthesis: 1, 4
- Biosynthesis of vancomycin group antibiotics: 1, 4
- Tetracycline biosynthesis: 1, 1
- Aflatoxin biosynthesis: 1, 1
- Fatty acid elongation: 1, 4
- Arachidonic acid metabolism: 1, 2
- Zeatin biosynthesis: 1, 1
- N-Glycan biosynthesis: 1, 1
- Various types of N-glycan biosynthesis: 1, 1
- Biosynthesis of ansamycins: 1, 1
- Bisphenol degradation: 1, 1
- Toluene degradation: 1, 1
- Sesquiterpenoid and triterpenoid biosynthesis: 1, 0
- Insect hormone biosynthesis: 1, 0
- Chlorocyclohexane and chlorobenzene degradation: 1, 2

Biomass reaction BIOMASS_REACTION: glycine + L-tyrosine zwitterion + L-aspartate(1-) + L-lysinium(1+) + L-threonine zwitterion + L-isoleucine zwitterion + L-leucine zwitterion + L-valine zwitterion + L-argininium(1+) + L-asparagine zwitterion + glutamate(1-) + L-glutamine zwitterion + L-proline + L-histidine zwitterion + L-alanine zwitterion + L-serine + L-cysteine zwitterion + L-methionine zwitterion + L-phenylalanine + L-tryptophan zwitterion + AMP + GMP(3-) + CMP + UMP(2-) + dAMP + dGMP(2-) + dCMP(2-) + dTMP + glycogen + ATP => ADP + phosphate + biomass